One subsystem of OptFlux repository model iPC815, a genome-scale metabolic model of an organism that the file does not name: 8 reactions and 8 genes.

reaction | equation | compartment | EC | gene rule | PMID
inorganic triphosphatase | Inorganic triphosphate + H2O → H+ + Diphosphate + Phosphate | cytosol | 3.6.1.25 | YPO3358 | -
inorganic diphosphatase | Diphosphate + H2O → H+ + 2 Phosphate | cytosol | 3.6.1.1 | YPO3521 or YPO3358 | -
Isocitrate lyase | Isocitrate → Glyoxylate + Succinate | cytosol | 4.1.3.1 | YPO3725 | -
malate synthase | Acetyl-CoA + H2O + Glyoxylate → H+ + L-Malate + CoA | cytosol | 2.3.3.9 | YPO3726 | -
malic enzyme (NAD) | NAD+ + L-Malate → CO2 + NADH + pyruvate | cytosol | 1.1.1.38, 1.1.1.39 | YPO1511 | -
malic enzyme (NADP) | NADP+ + L-Malate → CO2 + NADPH + pyruvate | cytosol | 1.1.1.40 | YPO3034 | -
phosphoenolpyruvate carboxykinase | ATP + Oxaloacetate → CO2 + ADP + Phosphoenolpyruvate | cytosol | 4.1.1.49 | YPO0138 | -
phosphoenolpyruvate carboxylase | CO2 + Phosphoenolpyruvate + H2O → H+ + Oxaloacetate + Phosphate | cytosol | 4.1.1.31 | YPO3929 | -

Genes: YPO0138, YPO3358, YPO3929, YPO3521, YPO3725, YPO3726, YPO1511, YPO3034

Subsystem: Anaplerotic Reactions